SRR9275155.asm1 (Gibbons-Lab/2021_microbiome_course_data): Tyrosine, Tryptophan, and Phenylalanine Metabolism
Organism: an organism or community that the file does not name
21 reactions and 26 genes.
The model file names no subsystems; reactions are grouped by the subsystem or pathway that their identifiers have in BiGG, VMH, KEGG or MetaCyc, so a group may be only a fragment of its pathway.

1. Aldehyde dehydrogenase  indole 3 acetaldehyde  NADP (ALDD20y), EC 1.2.1.5
   H2O + Indole 3 acetaldehyde + NADP+ => 2 H+ + Indole 3 acetate + NADPH  (cytosol)
   Genes: k141_129_31

2. 3-deoxy-D-arabino-heptulosonate 7-phosphate synthetase (DDPA), EC 2.5.1.54
   D-Erythrose 4-phosphate + H2O + Phosphoenolpyruvate => 2-Dehydro-3-deoxy-D-arabino-heptonate 7-phosphate + Phosphate  (cytosol)
   Genes: k141_104_31

3. 3-dehydroquinate synthase (DHQS), EC 4.2.3.4
   2-Dehydro-3-deoxy-D-arabino-heptonate 7-phosphate => 3-Dehydroquinate + Phosphate  (cytosol)
   Genes: k141_139_23 or k141_73_89

4. 3-dehydroquinate dehydratase, irreversible (DHQTi), EC 4.2.1.10
   3-Dehydroquinate => 3-Dehydroshikimate + H2O  (cytosol)
   Genes: k141_139_23 or k141_143_44 or k141_153_53

5. Shikimate dehydrogenase (SHK3Dr), EC 1.1.1.25, 1.1.1.282
   3-Dehydroshikimate + H+ + NADPH <=> NADP+ + Shikimate  (cytosol)
   Genes: k141_139_23 or k141_74_21

6. Shikimate kinase (SHKK), EC 2.7.1.71
   ATP + Shikimate => ADP + H+ + Shikimate 5-phosphate  (cytosol)
   Genes: k141_139_23 or k141_16_55 or k141_73_89

7. 3-phosphoshikimate 1-carboxyvinyltransferase (PSCVT), EC 2.5.1.19
   Phosphoenolpyruvate + Shikimate 5-phosphate <=> 5-O-(1-Carboxyvinyl)-3-phosphoshikimate + Phosphate  (cytosol)
   Genes: k141_139_23

8. Chorismate synthase (CHORS), EC 4.2.3.5
   5-O-(1-Carboxyvinyl)-3-phosphoshikimate => Chorismate + Phosphate  (cytosol)
   Genes: k141_74_25

9. Anthranilate synthase (ANS), EC 4.1.3.27
   Chorismate + L-Glutamine => Anthranilate + L-Glutamate + H+ + Pyruvate  (cytosol)
   Genes: k141_163_44 or k141_163_45 or (k141_163_43 and k141_163_45) or (k141_163_44 and k141_163_45)

10. Anthranilate phosphoribosyltransferase (ANPRT), EC 2.4.2.18
   Anthranilate + 5-Phospho-alpha-D-ribose 1-diphosphate => Diphosphate + N-(5-Phospho-D-ribosyl)anthranilate  (cytosol)
   Genes: k141_163_43 or k141_163_44 or k141_163_45

11. Phosphoribosylanthranilate isomerase (irreversible) (PRAIi), EC 5.3.1.24
   N-(5-Phospho-D-ribosyl)anthranilate => 1-(2-Carboxyphenylamino)-1-deoxy-D-ribulose 5-phosphate  (cytosol)
   Genes: k141_103_8 or k141_163_41 or k141_163_42

12. Indole-3-glycerol-phosphate synthase (IGPS), EC 4.1.1.48
   1-(2-Carboxyphenylamino)-1-deoxy-D-ribulose 5-phosphate + H+ => C'-(3-Indolyl)-glycerol 3-phosphate + CO2 + H2O  (cytosol)
   Genes: k141_163_42 or k141_163_44

13. Tryptophan synthase (indoleglycerol phosphate) (TRPS1), EC 4.2.1.20
   C'-(3-Indolyl)-glycerol 3-phosphate + L-Serine => Glyceraldehyde 3-phosphate + H2O + L-Tryptophan  (cytosol)
   Genes: k141_163_40 or k141_163_46 or (k141_123_86 and k141_163_40) or (k141_163_40 and k141_163_46) or (k141_123_86 and k141_163_40 and k141_163_46)

14. Tryptophan synthase (indoleglycerol phosphate) (TRPS3), EC 4.1.2.8, 4.2.1.20
   C'-(3-Indolyl)-glycerol 3-phosphate => Glyceraldehyde 3-phosphate + Indole  (cytosol)
   Genes: k141_163_40 or k141_163_46 or (k141_163_40 and k141_163_46)

15. Tryptophan synthase (indole) (TRPS2), EC 4.2.1.122, 4.2.1.20
   Indole + L-Serine => H2O + L-Tryptophan  (cytosol)
   Genes: k141_123_86 or k141_163_46 or (k141_163_40 and k141_163_46)

16. Phenylalanine transaminase (PHETA1), EC 2.6.1.1, 2.6.1.5, 2.6.1.57, 2.6.1.9
   2-Oxoglutarate + L-Phenylalanine <=> L-Glutamate + Phenylpyruvate  (cytosol)
   Genes: k141_104_30 or k141_123_11 or k141_143_54 or k141_31_5 or k141_69_57 or (k141_143_54 and k141_146_13)

17. Tyrosine transaminase (TYRTA), EC 2.6.1.1, 2.6.1.5, 2.6.1.57, 2.6.1.9
   2-Oxoglutarate + L-Tyrosine <=> 3-(4-Hydroxyphenyl)pyruvate + L-Glutamate  (cytosol)
   Genes: k141_104_30 or k141_123_11 or k141_143_54 or k141_31_5 or k141_69_57 or (k141_143_54 and k141_146_13)

18. Tyrosine transaminase  irreversible (TYRTAi), EC 2.6.1.1, 2.6.1.5, 2.6.1.57, 2.6.1.9
   3-(4-Hydroxyphenyl)pyruvate + L-Glutamate => 2-Oxoglutarate + L-Tyrosine  (cytosol)
   Genes: k141_123_11 or k141_31_5

19. Chorismate mutase (CHORM), EC 5.4.99.5
   Chorismate => Prephenate  (cytosol)
   Genes: k141_104_29 or k141_104_31 or k141_104_32

20. Prephenate dehydrogenase (PPND), EC 1.3.1.12
   NAD+ + Prephenate => 3-(4-Hydroxyphenyl)pyruvate + CO2 + NADH  (cytosol)
   Genes: k141_104_31 or k141_104_32

21. Prephenate dehydratase (PPNDH), EC 4.2.1.51, 4.2.1.91
   H+ + Prephenate => CO2 + H2O + Phenylpyruvate  (cytosol)
   Genes: k141_104_29